NAD de novo biosynthesis III in an organism or community that the file does not name
Subsystem of B22L (wtscott31/megasphaera-mjr8396c-gem), a genome-scale metabolic model of an organism or community that the file does not name. It holds 4 reactions and 2 genes.

1. ATP:nicotinamide-nucleotide adenylyltransferase (rxn00105_c0), EC 2.7.7.18
   ATP + Nicotinamide ribonucleotide <-> PPi + NAD  (cytosol)
   Genes: NZ_CP007443_1_956

2. ATP:nicotinamide-nucleotide adenylyltransferase (rxn02155_c0), EC 2.7.7.18
   ATP + Nicotinate ribonucleotide <-> PPi + Deamido-NAD  (cytosol)
   Genes: NZ_CP007443_1_956

3. deamido-NAD+:ammonia ligase (AMP-forming) (rxn00138_c0), EC 6.3.5.1
   ATP + NH3 + Deamido-NAD -> PPi + 2 H+ + NAD + AMP  (cytosol)
   Genes: NZ_CP007443_1_1058

4. Deamido-NAD+:L-glutamine amido-ligase (AMP-forming) (rxn00190_c0), EC 6.3.5.1
   H2O + ATP + L-Glutamine + Deamido-NAD -> PPi + 2 H+ + NAD + AMP + L-Glutamate  (cytosol)
   Genes: NZ_CP007443_1_1058